AGORA2 Staphylococcus aureus subsp aureus M899: Glyoxylate and dicarboxylate metabolism
Organism: Staphylococcus aureus subsp aureus M899
7 reactions and 10 genes.

reaction | equation | compartment | EC | gene rule | PMID
Formate Dehydrogenase | Formate + NAD+ => CO2 + NADH | cytosol | 1.2.1.2 | SAWG_RS17315 or SAWG_RS06935 or SAWG_RS17175 | -
Glycoaldehyde:CO2 ligase | CO2 + glycolaldehyde => H+ + 3-hydroxypyruvate | cytosol | 4.1.1.40 | - | -
glu-L[c]:ferredoxin oxidoreductase (transaminating) | Oxidized ferredoxin + 2 L-glutamate <=> 2-Oxoglutarate + Reduced ferredoxin + L-glutamine | cytosol | 1.4.7.1 | 585159.3.2572_5.peg | -
Glyoxylate Oxidase | glyoxylate + H2O + NAD+ => 2 H+ + NADH + oxalate(2-) | cytosol | - | SAWG_RS15255 or SAWG_RS16405 | -
Glycolate dehydrogenase (NAD) | glyoxylate + H+ + NADH => glycolate + NAD+ | cytosol | 1.1.1.26 | (SAWG_RS17290 or SAWG_RS10180) and (SAWG_RS10180 or SAWG_RS17290) | -
Glycolate Dehydrogenase (NADP) | glyoxylate + H+ + NADPH => glycolate + NADP+ | cytosol | 1.1.1.79 | (SAWG_RS10180 or SAWG_RS17290) and (SAWG_RS10180 or SAWG_RS17290) | -
Phosphoglycolate Phosphatase | 2-phosphonatoglycolate(3-) + H2O => glycolate + phosphate | cytosol | 3.1.3.18 | SAWG_RS09030 or SAWG_RS17370 | -